# De Novo Triacylglycerol Biosynthesis TG(14:0/14:0/18:1(11Z)) (SMP0095714, PW096737)

Organism: Drosophila melanogaster
Category: Metabolic

## Reactions
1. NADH + Dihydroxyacetone phosphate + Hydrogen Ion => NAD + Glycerol 3-phosphate; catalyst: Glycerol-3-phosphate dehydrogenase [NAD(+)], cytoplasmic (Gpdh)
2. Tetradecanoyl-CoA + Glycerol 3-phosphate => Coenzyme A + LPA(14:0/0:0); catalyst: BcDNA.GH07066 (mino)
3. Transport: LPA(14:0/0:0) [Mitochondrial Outer Membrane] => LPA(14:0/0:0) [Endoplasmic Reticulum Membrane]
4. LPA(14:0/0:0) + Tetradecanoyl-CoA => Coenzyme A + PA(14:0/14:0); catalyst: 1-acyl-sn-glycerol-3-phosphate acyltransferase (Agpat1)
5. PA(14:0/14:0) + Water => DG(14:0/14:0/0:0) + Phosphate; catalyst: Phosphatidate phosphatase (wun)
6. DG(14:0/14:0/0:0) + cis-Vaccenoyl-CoA => Coenzyme A + TG(14:0/14:0/18:1(11Z)); catalyst: O-acyltransferase (CG8112)

## Linked pathways
Glycolysis via Dihydroxyacetone phosphate

## Proteins
Putative phosphatidate phosphatase (wun, Q9V576); BcDNA.GH07066 (mino, Q9Y137); O-acyltransferase (CG8112, Q8MYW9); 1-acyl-sn-glycerol-3-phosphate acyltransferase (Agpat1, Q9VYJ4); Glycerol-3-phosphate dehydrogenase [NAD(+)], cytoplasmic (Gpdh, Q9VML0)

## Metabolites
Coenzyme A; DG(14:0/14:0/0:0); Dihydroxyacetone phosphate; Glycerol 3-phosphate; Hydrogen Ion; LPA(14:0/0:0); NAD; NADH; PA(14:0/14:0); Phosphate; TG(14:0/14:0/18:1(11Z)); Tetradecanoyl-CoA; Water; cis-Vaccenoyl-CoA

## Summary
A triglyceride (TG, triacylglycerol, TAG, or triacylglyceride) is an ester derived from glycerol and three fatty acids. Triglycerides are the main constituents of body fat in humans and other animals, as well as vegetable fat (Wikipedia). De novo biosynthesis of triglycerides is also known as the phosphatidic acid pathway. All membrane-localized enzymes are coloured dark green in the image. First, dihydroxyacetone phosphate (or glycerone phosphate) from glycolysis is used by the cytoplasmic enzyme glycerol-3-phosphate dehydrogenase [NAD(+)] to synthesize sn-glycerol 3-phosphate. Second, the mitochondrial outer membrane enzyme glycerol-3-phosphate acyltransferase esterifies an acyl-group to the sn-1 position of sn-glycerol 3-phosphate to form 1-acyl-sn-glycerol 3-phosphate (lysophosphatidic acid or LPA). The next three steps are localized to the endoplasmic reticulum membrane. The enzyme 1-acyl-sn-glycerol-3-phosphate acyltransferase converts LPA into phosphatidic acid (1,2-diacyl-sn-glycerol 3-phosphate) by esterifying an acyl-group to the sn-2 position of the glycerol backbone. Next, phosphatidate phosphatase catalyzes the conversion of phosphatidic acid into diacylglycerol. Last, the enzyme diacylglycerol O-acyltransferase synthesizes triacylglycerol from diacylglycerol and a fatty acyl-CoA.